iGD1348_working (diCenzo-GC/ViNE_Reconstruction): genome-scale metabolic model of an organism or community that the file does not name
File iGD1348_working.mat in the GitHub repository diCenzo-GC/ViNE_Reconstruction.

The model has 1407 reactions, 1160 metabolites and 1348 genes. Metabolites by compartment: cytosol 989, extracellular space 171.
The model file names no subsystems; reactions are grouped by the subsystem or pathway that their identifiers have in BiGG, VMH, KEGG or MetaCyc, so a group may be only a fragment of its pathway.

Subsystems (reactions, genes):
- Reactions with no subsystem: 382, 356
- Transport: 191, 340
- Exchange and demand reactions: 179, 0
- Purine metabolism: 56, 52
- Pyrimidine metabolism: 41, 34
- Fatty acid biosynthesis: 32, 10
- Arginine and proline metabolism: 27, 38
- Porphyrin and chlorophyll metabolism: 27, 29
- Glycine, serine and threonine metabolism: 26, 41
- Valine, leucine and isoleucine degradation: 24, 18
- Aminoacyl-tRNA biosynthesis: 22, 23
- Pentose phosphate pathway: 18, 24
- Glycolysis / Gluconeogenesis: 16, 19
- Phenylalanine, tyrosine and tryptophan biosynthesis: 16, 22
- Histidine metabolism: 14, 19
- Alanine, aspartate and glutamate metabolism: 13, 24
- Citrate cycle (TCA cycle): 12, 10
- Pyruvate metabolism: 12, 15
- Glyoxylate and dicarboxylate metabolism: 12, 21
- Lipopolysaccharide biosynthesis: 11, 10
- Galactose metabolism: 11, 11
- Folate biosynthesis: 11, 10
- Cysteine and methionine metabolism: 10, 12
- Ubiquinone and other terpenoid-quinone biosynthesis: 10, 19
- Amino sugar and nucleotide sugar metabolism: 10, 8
- Terpenoid backbone biosynthesis: 10, 6
- Starch and sucrose metabolism: 10, 7
- Valine, leucine and isoleucine biosynthesis: 9, 6
- One carbon pool by folate: 9, 6
- Riboflavin metabolism: 9, 6
- Lysine biosynthesis: 8, 7
- Pantothenate and CoA biosynthesis: 8, 6
- Fructose and mannose metabolism: 8, 7
- Nicotinate and nicotinamide metabolism: 8, 10
- Vitamin B6 metabolism: 8, 5
- Pentose and glucuronate interconversions: 7, 9
- Thiamine metabolism: 7, 7
- Methane metabolism: 6, 8
- Carbon fixation in photosynthetic organisms: 6, 9
- Streptomycin biosynthesis: 6, 11
- Glutathione metabolism: 6, 12
- Benzoate degradation: 6, 8
- Fatty acid elongation: 6, 1
- Glycerolipid metabolism: 5, 16
- beta-Alanine metabolism: 5, 5
- Nitrogen metabolism: 5, 19
- Inositol phosphate metabolism: 5, 7
- Glycerophospholipid metabolism: 4, 5
- Fatty Acid Degradation: 4, 3
- Ascorbate and aldarate metabolism: 4, 2
- Propanoate metabolism: 4, 5
- Sulfur metabolism: 3, 3
- D-Alanine metabolism: 3, 4
- D-Glutamine and D-glutamate metabolism: 3, 3
- Peptidoglycan biosynthesis: 3, 3
- Tyrosine metabolism: 3, 3
- L-idonate degradation: 3, 3
- Phenylalanine metabolism: 2, 5
- Biotin metabolism: 2, 1
- Synthesis and degradation of ketone bodies: 2, 2
- Butanoate metabolism: 2, 2
- Carotenoid biosynthesis: 2, 1
- (aminomethyl)phosphonate degradation: 2, 2
- Selenocompound metabolism: 2, 3
- Lysine degradation: 2, 4
- Taurine and hypotaurine metabolism: 2, 2
- Phosphonate and phosphinate metabolism: 2, 2
- pentose phosphate pathway (oxidative branch) I: 1, 1
- Carbon fixation pathways in prokaryotes: 1, 4
- L-lysine biosynthesis I: 1, 1
- succinoglycan biosynthesis: 1, 1
- superpathway of (Kdo)2-lipid A biosynthesis: 1, 3
- Butirosin and neomycin biosynthesis: 1, 1
- ATP biosynthesis: 1, 10
- L-valine degradation I: 1, 1
- superpathway of trimethylamine degradation: 1, 1
- Cyanoamino acid metabolism: 1, 1
- trehalose biosynthesis I: 1, 1
- molybdenum cofactor biosynthesis: 1, 3
- aerobic respiration I (cytochrome c): 1, 2

Biomass reaction Biomass reaction: 1e-05 NAD + 1e-05 NADH + 1e-05 NADPH + 1e-05 NADP + 1e-05 CoA + 1e-05 FAD + 1e-05 Pyridoxal phosphate + 1e-05 Mn2+ + 1e-05 Zn2+ + 1e-05 GSH + 1e-05 TPP + 1e-05 Ca2+ + 1e-05 Tetrahydrofolate + 1e-05 BIOT + 1e-05 Oxidized glutathione + 0.000263561 Putrescine + 1e-05 5-10-Methylenetetrahydrofolate + 1e-05 Co2+ + 0.00616751 Glycogen + 1e-05 Calomide + 1e-05 K+ + 1e-05 Riboflavin + 1e-05 Mg + 5.2742e-05 Spermidine + 1e-05 Folate + 1e-05 PAN + 1e-05 Na+ + 1e-05 FADH2 + 1e-05 Bactoprenyl diphosphate + 1e-05 Phytoene + 1e-05 Fe2+ + 1e-05 fe3 + 1e-05 hemeA + 0.00110449 DNA + 0.000554097 Protein + 0.00279939 RNA + 0.117493 Poly-beta-hydroxybutyrate + 1e-05 Holo-[carboxylase] + 1e-05 Ubiquinone-8 + 0.0216369 Peptidoglycan polymer (n subunits) + 3.32191e-05 Total CL lipids + 0.000622968 n subunits high molecular weight succinoglycan + 0.00249187 n subunits low molecular weight succinoglycan + 0.00875833 Complete LPS + 0.000243784 Total MMPE lipids + 4.11726e-05 Total OL lipids + 0.00118685 Total PC lipids + 0.000286745 Total PE lipids + 0.000157222 Total PG lipids + 1e-05 Polyphosphate n+1 + 4.03134e-05 Total SL lipids => Biomass + 1e-05 Apo-[carboxylase] + 0.00616751 glycogen(n-1) + 0.0216369 Peptidoglycan polymer (n-1 subunits) + 0.000622968 n-1 subunits high molecular weight succinoglycan + 0.00249187 n-1 subunits low molecular weight succinoglycan + 1e-05 Polyphosphate n